Path2Models BMID000000140926: Galactose metabolism
Organism: Geobacter metallireducens (strain GS-15 / ATCC 53774 / DSM 7210)
12 reactions and 14 genes.
The model assigns no subsystems; reactions are grouped by the KEGG pathway of their KEGG reaction, so a group may be only a fragment of its pathway. Arrows are two-way because the pipeline did not curate directions.

reaction | equation | compartment | EC | gene rule | PMID
ATP:alpha-D-glucose 6-phosphotransferase | H(+) + alpha-D-glucose 6-phosphate(2-) + ADP <-> ATP + alpha-D-glucose | intracellular | 2.7.1.1, 2.7.1.2 | Gmet_1639 | -
alpha-D-Glucose 6-phosphate phosphohydrolase | H2O + alpha-D-glucose 6-phosphate(2-) <-> phosphate + alpha-D-glucose | intracellular | 3.1.3.9 | Gmet_1639 | -
UTP:alpha-D-glucose-1-phosphate uridylyltransferase | H(+) + diphosphate(3-) + UDP-D-glucose(2-) <-> H(+) + UTP (3-) + alpha-D-glucose 1-phosphate(2-) | intracellular | 2.7.7.9 | Gmet_1159 or MetaCyc_GHNY_1169_MONOMER | -
UDP-glucose:alpha-D-galactose-1-phosphate uridylyltransferase | alpha-D-galactose 1-phosphate(2-) + UDP-D-glucose(2-) <-> alpha-D-glucose 1-phosphate(2-) + UDP-alpha-D-galactose | intracellular | 2.7.7.12 | Gmet_3176 or MetaCyc_GHNY_3221_MONOMER | -
alpha-D-Glucose 1-phosphate 1,6-phosphomutase | alpha-D-glucose 6-phosphate(2-) <-> alpha-D-glucose 1-phosphate(2-) | intracellular | 5.4.2.10, 5.4.2.2, 5.4.2.5, 5.4.2.6, 5.4.2.8 | MetaCyc_GHNY_136_MONOMER or MetaCyc_GHNY_998_MONOMER or MetaCyc_GHNY_3223_MONOMER | -
UDP-glucose 4-epimerase | UDP-D-glucose(2-) <-> UDP-alpha-D-galactose | intracellular | 5.1.3.2 | Gmet_1486 or Gmet_2329 or MetaCyc_GHNY_1510_MONOMER or MetaCyc_GHNY_2368_MONOMER | -
UTP:alpha-D-galactose-1-phosphate uridylyltransferase | H(+) + diphosphate(3-) + UDP-alpha-D-galactose <-> H(+) + UTP (3-) + alpha-D-galactose 1-phosphate(2-) | intracellular | 2.7.7.10 | Gmet_3176 or MetaCyc_GHNY_3221_MONOMER | -
UTP:D-Tagatose 6-phosphate 1-phosphotransferase | 2 H(+) + D-tagatose 1,6-bisphosphate + UDP <-> UTP (3-) + D-tagatofuranose 6-phosphate(2-) | intracellular | 2.7.1.11 | Gmet_0938 or Gmet_1640 | -
ATP:D-tagatose-6-phosphate 1-phosphotransferase | H(+) + D-tagatose 1,6-bisphosphate + ADP <-> ATP + D-tagatofuranose 6-phosphate(2-) | intracellular | 2.7.1.11, 2.7.1.144, 2.7.1.145, 2.7.1.56 | Gmet_0938 or Gmet_1640 | -
CTP:D-Tagatose 6-phosphate 1-phosphotransferase | 2 H(+) + D-tagatose 1,6-bisphosphate + CDP <-> CTP(3-) + D-tagatofuranose 6-phosphate(2-) | intracellular | 2.7.1.11 | Gmet_0938 or Gmet_1640 | -
ITP:D-Tagatose 6-phosphate 1-phosphotransferase | 2 H(+) + D-tagatose 1,6-bisphosphate + IDP <-> ITP(3-) + D-tagatofuranose 6-phosphate(2-) | intracellular | 2.7.1.11 | Gmet_0938 or Gmet_1640 | -
UDP-D-galactopyranose furanomutase | UDP-alpha-D-galactose <-> UDP-alpha-D-galactofuranose | intracellular | 5.4.99.9 | - | -